AGORA2 Bacillus licheniformis ATCC 14580: Cholesterol metabolism
Organism: Bacillus licheniformis ATCC 14580
4 reactions and 4 genes.

1. Dimethylallyltranstransferase, EC 2.5.1.1
   Dimethylallyl diphosphate + Isopentenyl diphosphate → Geranyl diphosphate + Diphosphate  (cytosol)
   Genes: unknown genes and g.649.peg.1268 and unknown gene
   Rhea 22411; KEGG R01658; MetaNetX MNXR97512

2. Geranyltranstransferase, EC 2.5.1.10
   Geranyl diphosphate + Isopentenyl diphosphate → Farnesyl diphosphate + Diphosphate  (cytosol)
   Genes: unknown genes and g.649.peg.1268 and unknown gene) or g.649.peg.1268
   Rhea 19364; KEGG R02003; MetaNetX MNXR99634

3. Farnesyltranstransferase, EC 2.5.1.29
   Farnesyl diphosphate + Isopentenyl diphosphate → 2-trans,6-trans,10-trans-geranylgeranyl diphosphate(3-) + Diphosphate  (cytosol)
   Genes: g.649.peg.1379 or g.649.peg.1642
   MetaNetX MNXR55435

4. Farnesyltranstransferase (Trans, Trans, Cis-Geranylgeranyl Diphosphate-Generating), EC 2.5.1.-
   Farnesyl diphosphate + Isopentenyl diphosphate → Diphosphate + trans,trans,cis-Geranylgeranyl diphosphate  (cytosol)
   Genes: g.649.peg.973
   MetaNetX MNXR99666